One subsystem of 189426.0 (lanl/friendlyNets), a genome-scale metabolic model of Paenibacillus odorifer: 24 reactions and 16 genes.
The model file names no subsystems; reactions are grouped by the subsystem or pathway that their identifiers have in BiGG, VMH, KEGG or MetaCyc, so a group may be only a fragment of its pathway.

reaction | equation | compartment | EC | gene rule | PMID
(3R)-3-Hydroxybutanoyl-[acyl-carrier-protein] hydro-lyase | (R)-3-Hydroxyoctanoyl-[acyl-carrier protein] ⇌ (2E)-Octenoyl-[acp] + H2O | cytosol | 2.3.1.85, 2.3.1.86, 4.2.1.58 | AIQ75270.1 or AIQ76869.1 | -
(3R)-3-Hydroxybutanoyl-[acyl-carrier-protein] hydro-lyase | (R)-3-Hydroxybutanoyl-[acyl-carrier protein] ⇌ But-2-enoyl-[acyl-carrier protein] + H2O | cytosol | 4.2.1.58 | AIQ75270.1 or AIQ76869.1 | -
(3R)-3-Hydroxypalmitoyl-[acyl-carrier-protein] hydro-lyase | HMA ⇌ (2E)-Tetradecenoyl-[acp] + H2O | cytosol | 2.3.1.85, 2.3.1.86, 4.2.1.59 | AIQ75270.1 or AIQ76869.1 | -
(3R)-3-Hydroxypalmitoyl-[acyl-carrier-protein]:NADP+ oxidoreductase | R-3-hydroxypalmitoyl-acyl-carrierprotein- + NADP ⇌ 3-oxohexadecanoyl-acp + NADPH | cytosol | 1.1.1.100, 2.3.1.85, 2.3.1.86 | AIQ74946.1 or AIQ74169.1 | -
(3R)-3-Hydroxydodecanoyl-[acyl-carrier-protein]:NADP+ oxidoreductase | D-3-Hydroxydodecanoyl-[acp] + NADP ⇌ NADPH + 3-oxododecanoyl-acp | cytosol | 1.1.1.100, 2.3.1.85, 2.3.1.86 | AIQ74946.1 or AIQ74169.1 | -
(3R)-3-Hydroxydecanoyl-[acyl-carrier-protein]:NADP+ oxidoreductase | (R)-3-Hydroxydecanoyl-[acyl-carrier protein] + NADP ⇌ 3-oxodecanoyl-acp + NADPH + H+ | cytosol | 1.1.1.100, 2.3.1.85, 2.3.1.86 | AIQ74946.1 or AIQ74169.1 | -
(3R)-3-Hydroxyhexanoyl-[acyl-carrier-protein]:NADP+ oxidoreductase | D-3-Hydroxyhexanoyl-[acp] + NADP ⇌ NADPH + 3-Oxohexanoyl-[acp] | cytosol | 1.1.1.100, 2.3.1.85, 2.3.1.86 | AIQ74946.1 or AIQ74169.1 | -
(3R)-3-Hydroxybutanoyl-[acyl-carrier-protein] hydro-lyase | D-3-Hydroxyhexanoyl-[acp] ⇌ (2E)-Hexenoyl-[acp] + H2O | cytosol | 2.3.1.85, 2.3.1.86, 4.2.1.58 | AIQ75270.1 or AIQ76869.1 | -
(3R)-3-Hydroxybutanoyl-[acyl-carrier protein]:NADP+ oxidoreductase | NADP + (R)-3-Hydroxybutanoyl-[acyl-carrier protein] ⇌ NADPH + Acetoacetyl-ACP | cytosol | 1.1.1.100, 2.3.1.85, 2.3.1.86 | AIQ74946.1 or AIQ74169.1 | -
Palmitate:CoA ligase (AMP-forming) | ATP + CoA + Palmitate → Palmitoyl-CoA + PPi + AMP + H+ | cytosol | 6.2.1.3 | AIQ75858.1 or AIQ72855.1 or AIQ73837.1 | -
(3R)-3-Hydroxytetradecanoyl-[acyl-carrier-protein]:NADP+ oxidoreductase | NADP + HMA ⇌ NADPH + 3-oxotetradecanoyl-acp | cytosol | 1.1.1.100, 2.3.1.85, 2.3.1.86 | AIQ74946.1 or AIQ74169.1 | -
(3R)-3-Hydroxybutanoyl-[acyl-carrier-protein] hydro-lyase | D-3-Hydroxydodecanoyl-[acp] ⇌ (2E)-Dodecenoyl-[acp] + H2O | cytosol | 2.3.1.85, 2.3.1.86, 4.2.1.58 | AIQ75270.1 or AIQ76869.1 | -
Acetyl-CoA:carbon-dioxide ligase (ADP-forming) | ATP + Acetyl-CoA + H2CO3 → ADP + Phosphate + H+ + Malonyl-CoA | cytosol | 6.4.1.2 | AIQ73446.1 or AIQ73445.1 | -
Malonyl-CoA:[acyl-carrier-protein] S-malonyltransferase | H+ + Malonyl-CoA + ACP ⇌ CoA + Malonyl-acyl-carrierprotein- | cytosol | 2.3.1.39, 2.3.1.85, 2.3.1.86 | AIQ74168.1 or AIQ74170.1 | -
butyryl-[acyl-carrier protein]:malonyl-[acyl-carrier-protein] C-acyltransferase (decarboxylating) | Butyryl-ACP + Malonyl-acyl-carrierprotein- → 3-Oxohexanoyl-[acp] + CO2 + ACP | cytosol | 2.3.1.179, 2.3.1.180, 2.3.1.41 | AIQ74066.1 or AIQ74171.1 | -
acetyl-CoA:[acyl-carrier-protein] S-acetyltransferase | Acetyl-CoA + ACP ⇌ CoA + Acetyl-ACP | cytosol | 2.3.1.179, 2.3.1.180, 2.3.1.38 | AIQ74170.1 | -
Acyl-[acyl-carrier-protein]:malonyl-[acyl-carrier-protein] C-acyltransferase (decarboxylating) | Acetyl-ACP + Malonyl-acyl-carrierprotein- → CO2 + Acetoacetyl-ACP + ACP | cytosol | 2.3.1.179, 2.3.1.180, 2.3.1.41 | AIQ74066.1 or AIQ74171.1 | -
hexanoyl-[acyl-carrier protein]:malonyl-[acyl-carrier-protein] C-acyltransferase (decarboxylating) | Hexanoyl-ACP + H+ + Malonyl-acyl-carrierprotein- → 3-oxooctanoyl-acp + CO2 + ACP | cytosol | 2.3.1.179, 2.3.1.180, 2.3.1.41 | AIQ74066.1 or AIQ74171.1 | -
(3R)-3-Hydroxyoctanoyl-[acyl-carrier-protein]:NADP+ oxidoreductase | NADP + (R)-3-Hydroxyoctanoyl-[acyl-carrier protein] ⇌ NADPH + H+ + 3-oxooctanoyl-acp | cytosol | 1.1.1.100, 2.3.1.85, 2.3.1.86 | AIQ74946.1 or AIQ74169.1 | -
FabH | Acetyl-CoA + Malonyl-acyl-carrierprotein- → Acetoacetyl-ACP + CoA + CO2 | cytosol | 2.3.1.180 | AIQ76567.1 or AIQ76424.1 or AIQ74167.1 | -
Decanoyl-[acyl-carrier protein]:malonyl-[acyl-carrier-protein] C-acyltransferase (decarboxylating) | Decanoyl-ACP + Malonyl-acyl-carrierprotein- → 3-oxododecanoyl-acp + CO2 + ACP | cytosol | 2.3.1.179, 2.3.1.180, 2.3.1.41 | AIQ74066.1 or AIQ74171.1 | -
dodecanoyl-[acyl-carrier-protein]:malonyl-[acyl-carrier-protein] C-acyltransferase (decarboxylating) | Dodecanoyl-ACP + Malonyl-acyl-carrierprotein- → 3-oxotetradecanoyl-acp + CO2 + ACP | cytosol | 2.3.1.179, 2.3.1.180, 2.3.1.41 | AIQ74066.1 or AIQ74171.1 | -
Tetradecanoyl-[acyl-carrier protein]:malonyl-[acyl-carrier-protein] C-acyltransferase (decarboxylating) | Myristoyl-ACP + Malonyl-acyl-carrierprotein- → CO2 + 3-oxohexadecanoyl-acp + ACP | cytosol | 2.3.1.179, 2.3.1.180, 2.3.1.41 | AIQ74066.1 or AIQ74171.1 | -
Octanoyl-[acyl-carrier protein]:malonyl-[acyl-carrier-protein] C-acyltransferase (decarboxylating) | Octanoyl-ACP + Malonyl-acyl-carrierprotein- → CO2 + 3-oxodecanoyl-acp + ACP | cytosol | 2.3.1.179, 2.3.1.180, 2.3.1.41 | AIQ74066.1 or AIQ74171.1 | -

Genes: AIQ75270.1, AIQ76869.1, AIQ74066.1, AIQ74171.1, AIQ76567.1, AIQ76424.1, AIQ74167.1, AIQ74946.1, AIQ74169.1, AIQ74168.1, AIQ74170.1, AIQ75858.1, AIQ72855.1, AIQ73837.1, AIQ73446.1, AIQ73445.1

Subsystem: Fatty acid biosynthesis